2702.425 (emmamglass/bacterialvaginosis_interactions): Valine, leucine and isoleucine biosynthesis
Organism: Gardnerella vaginalis
3 reactions and 3 genes.
The model file names no subsystems; reactions are grouped by the subsystem or pathway that their identifiers have in BiGG, VMH, KEGG or MetaCyc, so a group may be only a fragment of its pathway.
Gene identifiers with a prefix, such as gvh:HMPREF9231_0108, appear to be sequence matches in KEGG and can belong to other species.

reaction | equation | compartment | EC | gene rule | PMID
Valine--Pyruvate Aminotransferase | Pyruvate + L-Valine <=> L-Alanine + 3-Methyl-2-oxobutanoate | cytosol | 2.6.1.66 | gvh:HMPREF9231_0108 or gvg:HMPREF0421_20798 | -
Acetolactate Synthase | Pyruvate + H+ + 2-Oxobutyrate <=> CO2 + 2-Aceto-2-hydroxybutanoate | cytosol | 2.2.1.6 | gvg:HMPREF0421_20896 | -
(S)-2-acetolactate pyruvate-lyase (carboxylating) | 2 Pyruvate + H+ => CO2 + (2S)-2-hydroxy-2-methyl-3-oxobutanoate | cytosol | 2.2.1.6, 4.1.3.18 | gvg:HMPREF0421_20896 | -